A KEGG organism pathway
Organism: Cellvibrio sp. KY-YJ-3 (Prokaryotes > Bacteria > other Gammaproteobacteria > Cellvibrio)
Projected from a reference pathway through KEGG orthologs, so not all of it need apply to this organism.

## Reactions
  Propenoyl-CoA <=> 3-Hydroxypropionyl-CoA. 3-Hydroxypropionyl-CoA <=> Propenoyl-CoA + H2O (R03045, EC 4.2.1.17). Catalysed by 3-hydroxyacyl-CoA dehydrogenase / enoyl-CoA hydratase / 3-hydroxybutyryl-CoA epimerase / enoyl-CoA isomerase: fadB (D0B88_12395).
  beta-Alanine => Pantothenate. ATP + (R)-Pantoate + beta-Alanine <=> AMP + Diphosphate + Pantothenate (R02473, EC 6.3.2.1). Catalysed by pantoate--beta-alanine ligase: D0B88_18135.
  L-Aspartate => beta-Alanine. L-Aspartate <=> beta-Alanine + CO2 (R00489, EC 4.1.1.11). Catalysed by aspartate 1-decarboxylase: D0B88_18130.

Name of this pathway: beta-Alanine metabolism - Cellvibrio sp. KY-YJ-3
KEGG pathway cek00410
Class: Metabolism > Metabolism of other amino acids
